Exchange and demand reactions in Achromobacter xylosoxidans
Subsystem of Achromobacter xylosoxidans GCA_000967095.1 (cristalzucsd/Achromobacter_xylosoxidans), a genome-scale metabolic model of Achromobacter xylosoxidans. It holds 356 reactions.

Boundary reactions, extracellular, both ways: Phosphate; CO2; Iron (Fe3+); H+; Manganese; Succinate; Fe2+; Zinc; Magnesium; Calcium; Nickel; Copper; Selenate; Co2+; H2O; Molybdate; Sulfate; Ammonium; Potassium; Sodium; Chloride; O2; Tungstate; Selenite.
Boundary reactions, extracellular, leaves the system: L-Methionine; L-Methionine Sulfoxide; N-Acetyl-D-glucosamine; Cellobiose; L-Carnitine; Hypoxanthine; L-Isoleucine; Choline; L-Lactate; L-Leucine; D-Gluconate; Nitrate; Ornithine; L-Glutamine; L-Proline; Glycerol; D-Mannose; Adenine; 4-Aminobutanoate; Acetate; 2-Oxoglutarate; L-Alanine; L-Arginine; L-Aspartate; Pyruvate; Thymidine; D-Ribose; L-Tyrosine; Cytidine; Deoxycytidine; Fumarate; D-Sorbitol; L-Glutamate; Guanine; Biotin; Putrescine; Spermidine; Thymine; Xanthosine; D-Glucose; Allantoin; Uracil; L-Valine; Xanthine; Deoxyguanosine; L-Arabinose; D-Fructose; D-Galactose; D-Xylose; Deoxyuridine; Formate; Glycine; Hydrogen; L-Lysine; L-Serine; Thiamin; L-Tryptophan; Deoxyinosine; FMN; Oxidized glutathione; Trimethylamine N-oxide; Acetaldehyde; Melibiose; Sucrose; Trehalose; Hexadecenoate (n-C16:1); D-Lactate; Tetradecenoate (n-C14:1); Hydrogen sulfide; Reduced glutathione; Meso-2,6-Diaminoheptanedioate; N-Acetylneuraminate; AMP; Dihydroxyacetone; L-Fucose; D-Methionine; L-tartrate; Taurine; Maltopentaose; D-Glyceraldehyde; D-Glucuronate; NMN; Urea; D-Fructose 6-phosphate; L-Rhamnose; Tetradecanoate (n-C14:0); Glycolate; D-Glucose 6-phosphate; 2-Dehydro-3-deoxy-D-gluconate; S-Methyl-L-methionine; D-Galactarate; L-Idonate; Indole; 3-hydroxycinnamic acid; Acetoacetate; N-Acetyl-D-mannosamine; D-Galacturonate; Adenosine; Inosine; Glycerol 3-phosphate; Butyrate (n-C4:0); Lactose; Octadecanoate (n-C18:0); Cob(I)alamin; Nicotinate; Deoxyadenosine; D-Serine; D-Glucosamine 6-phosphate; 1,5-Diaminopentane; Octadecenoate (n-C18:1); Cyanate; D-Galactonate; Glycine betaine; Sulfite; L-Ascorbate; Beta-Alanine; Agmatine; Myo-Inositol hexakisphosphate; Phosphonate; Hexanoate (n-C6:0); L-Lyxose; N-Acetylmuramate; Decanoate (n-C10:0); D-Allose; Octanoate (n-C8:0); Gamma-butyrobetaine; L-Xylulose; GDP; GTP; Trimethylamine; D-Fructuronate; Maltotriose; Cobinamide; Aerobactin; Coprogen; Methane; Adenosylcobalamin; Propionate (n-C3:0); Nitric oxide; Flavin adenine dinucleotide oxidized; Methanol; Fe(III)dicitrate; Fe(III)hydroxamate; Ferrichrome; Fe-enterobactin; Generic ferrioxamine-Fe-III; 3 AMP; Guanosine 3 phosphate; 3 UMP; (R)-Glycerate.
Boundary reactions, extracellular, leaves the system: (enterobacterial common antigen)x4 core oligosaccharide lipid A; D-Malate; Mercury charged 2; Protoheme; Methanesulfonate; 2',3'-Cyclic AMP; 2',3'-Cyclic GMP; 2',3'-Cyclic UMP; Sulfoacetate; Butanesulfonate; Ethanesulfonate; Tyramine; IMP; Fe(III)hydoxamate, unloaded; 2,3-diaminopropionate; Cadmium; Enterochelin; Ferrichrome minus Fe(III); Cys Gly; N,N'-diacetylchitobiose; GMP; Hydrogen peroxide; UMP; Pyridoxamine; Fructoselysine; Phosphoethanolamine KDO(2)-lipid (A); Hepta-acylated core oligosaccharide lipid A (E. coli); Ethanolamine; Hexadecanoate (n-C16:0); D-Glucarate; D-Alanine; D-Mannitol; Maltose; (R)-Pantothenate; L-Asparagine; Citrate; L-Malate; D-Glucosamine; Myo-Inositol; L-Phenylalanine; L-Threonine; Uridine; Dodecanoate (n-C12:0); Alpha-D-Ribose 5-phosphate; Glycerol 2-phosphate; Hepta-acylated KDO(2)-lipid (A); CMP; Maltohexaose; Cytosine; Ethanol; Sn-Glycero-3-phosphoethanolamine; Phenylacetaldehyde; L-Histidine; Dimethyl sulfoxide; (S)-Propane-1,2-diol; Phenylpropanoate; N-Acetyl-D-glucosamine 1-phosphate; Galactitol; D-Glucuronate 1-phosphate; L-Threonine O-3-phosphate; Formaldehyde; Pyridoxine; N-Acetyl-D-galactosamine; Sulfur dioxide; Dimethyl sulfide; N-Acetyl-D-galactosamine 1-phosphate; Hydrogen cyanide; Phosphotyrosine; UDP-N-acetyl-D-glucosamine; UDP-N-acetyl-D-galactosamine; UDPglucose; UDPgalactose; UDP-D-glucuronate; 1,4-alpha-D-glucan; O-Phospho-L-serine; Xanthosine 5'-phosphate; DAMP; DIMP C10H12N4O7P; Isethionic acid; Arsenite; Thiocyanate; Ferric 2,3-dihydroxybenzoylserine; Ferroxamine minus Fe(3); Sn-Glycero-3-phosphocholine; Glycerophosphoglycerol; Sn-Glycero-3-phospho-1-inositol; Glycerophosphoserine; Phenethylamine; 3,4-Dihydroxyphenylacetaldehyde; L-Cysteine; Guanosine; Orotate; 2(alpha-D-Mannosyl)-D-glycerate; L-methionine-R-sulfoxide; DGMP; 4-Hydroxyphenylacetaldehyde; 3-(3-hydroxy-phenyl)propionate; D-Mannose 6-phosphate; Thiosulfate; Nitrous oxide; Maltotetraose; D-Alanyl-D-alanine; DTMP; Lipoate; Pyridoxal; D-Glucose 1-phosphate; L-Prolinylglycine; Beta D-Galactose; DUMP; (R)-Propane-1,2-diol; Superoxide anion; Alpha-D-Galactose 1-phosphate; DCMP; 2',3'-Cyclic CMP; 3 CMP; Urate; Shikimate; Coprogen unloaded (no Fe(III)); Silver; D-Cysteine; O-Acetyl-L-serine; Cu+; Aerobactin minus Fe3; Dopamine; D-tartrate; L-Galactonate; L-Homoserine; D-Carnitine; L-alanine-D-glutamate-meso-2,6-diaminoheptanedioate-D-alanine; 5-Dehydro-D-gluconate; L-alanine-D-glutamate-meso-2,6-diaminoheptanedioate; Psicoselysine; N-Acetyl-D-glucosamine(anhydrous)N-Acetylmuramic acid; Propanal; L-alanine-D-glutamate; 5-Methylthio-D-ribose; L-alanine-L-glutamate; Tetracycline; Minocycline; Arbutin; D-Xylonate; (2R,4S)-2-methyl-2,3,3,4-tetrahydroxytetrahydrofuran; Doxorubicin; 2,3-Dihydroxypropane-1-sulfonate; Cesium ion; Fusidic acid; Methylphosphonic acid; Chloramphenicol; Novobiocin; 2 Deoxy D glucose.
Boundary reactions, extracellular, leaves the system: Sulphoquinovose; 4-aminobenzoyl-glutamate; Rifampin; 1-O-methyl-Beta-D-glucuronate; Quinate; 3-Hydroxypropanoate; 2-Oxobutanoate; Glyoxylate; Glycogen; Gamma-glutamyl-gamma aminobutyric acid; 4-Hydroxybenzoate; Oxalate; N-Acetyl-L-glutamate; D-Glutamate; L-Citrulline; Hydroxylamine; Gly asp L; Gly glu L; L alanylglycine; Gly pro L; Ala L asp L; Ala Gln; Ala L glu L; Ala His; Ala Leu; Ala L Thr L; Gly asn L; Gly Gln; Gly Met; Met L ala L.
Boundary reactions, cytoplasm, leaves the system: Uracil.
Boundary reactions, extracellular, closed by default: Nitrite.